Tyrosine metabolism in an organism or community that the file does not name
Subsystem of model_r1 (LabFisUFV/lista-GEM), a genome-scale metabolic model of an organism or community that the file does not name. It holds 30 reactions and 15 genes.

reaction | equation | compartment | EC | gene rule | PMID
mitochondrial alcohol dehydrogenase | acetaldehyde + H+ + NADH -> ethanol + NAD | mitochondrion | 1.1.1.1 | ODQ69736.1 or ODQ69736.1 or ODQ69736.1 or ODQ69736.1 or ODQ69736.1 | -
aldehyde dehydrogenase (2-methylbutanol, NAD) | 2-methylbutanal + H+ + NADH -> 2-methylbutanol + NAD | cytoplasm | 1.1.1.-, 1.1.1.1, 1.1.1.284 | ODQ69736.1 or ODQ69736.1 or ODQ69736.1 or ODQ69736.1 or ODQ69736.1 or ODQ73546.1 | -
aldehyde dehydrogenase (2-methylbutanol, NAD) | 2-methylbutanal + H+ + NADH -> 2-methylbutanol + NAD | mitochondrion | 1.1.1.1 | ODQ69736.1 or ODQ69736.1 or ODQ69736.1 or ODQ69736.1 or ODQ69736.1 | -
aldehyde dehydrogenase (2-phenylethanol, NAD) | H+ + NADH + phenylacetaldehyde -> 2-phenylethanol + NAD | cytoplasm | 1.1.1.-, 1.1.1.1, 1.1.1.284 | ODQ69736.1 or ODQ69736.1 or ODQ69736.1 or ODQ69736.1 or ODQ69736.1 or ODQ73546.1 | -
aldehyde dehydrogenase (2-phenylethanol, NAD) | H+ + NADH + phenylacetaldehyde -> 2-phenylethanol + NAD | mitochondrion | 1.1.1.1 | ODQ69736.1 or ODQ69736.1 or ODQ69736.1 or ODQ69736.1 or ODQ69736.1 | -
aldehyde dehydrogenase (3-aminopropanal, NAD) | H2O + NAD + 3-aminopropanal -> beta-alanine + 2 H+ + NADH | cytoplasm | 1.2.1.3 | ODQ69191.1 or ODQ69510.1 or ODQ70419.1 or ODQ71777.1 or ODQ72007.1 or ODQ73381.1 or ODQ75322.1 or ODQ69191.1 or ODQ69510.1 or ODQ71777.1 or ODQ72007.1 or ODQ73381.1 or ODQ75322.1 or ODQ69191.1 or ODQ69510.1 or ODQ70419.1 or ODQ71777.1 or ODQ72007.1 or ODQ73381.1 or ODQ75322.1 or ODQ69191.1 or ODQ69510.1 or ODQ70419.1 or ODQ71777.1 or ODQ72007.1 or ODQ73381.1 or ODQ75322.1 | -
aldehyde dehydrogenase (isoamyl alcohol, NAD) | 3-methylbutanal + H+ + NADH -> isoamylol + NAD | cytoplasm | 1.1.1.-, 1.1.1.1, 1.1.1.284 | ODQ69736.1 or ODQ69736.1 or ODQ69736.1 or ODQ69736.1 or ODQ69736.1 or ODQ73546.1 | -
aldehyde dehydrogenase (isoamyl alcohol, NAD) | 3-methylbutanal + H+ + NADH -> isoamylol + NAD | mitochondrion | 1.1.1.1 | ODQ69736.1 or ODQ69736.1 or ODQ69736.1 or ODQ69736.1 or ODQ69736.1 | -
aldehyde dehydrogenase (isobutyl alcohol, NAD) | H+ + isobutyraldehyde + NADH -> isobutanol + NAD | cytoplasm | 1.1.1.-, 1.1.1.1, 1.1.1.284 | ODQ69736.1 or ODQ69736.1 or ODQ69736.1 or ODQ69736.1 or ODQ69736.1 or ODQ73546.1 | -
aldehyde dehydrogenase (isobutyl alcohol, NAD) | H+ + isobutyraldehyde + NADH -> isobutanol + NAD | mitochondrion | 1.1.1.1 | ODQ69736.1 or ODQ69736.1 or ODQ69736.1 or ODQ69736.1 or ODQ69736.1 | -
aldehyde dehydrogenase (phenylacetaldehyde, NAD) | H2O + NAD + phenylacetaldehyde -> 2 H+ + NADH + phenylacetic acid | cytoplasm | 1.2.1.3 | ODQ69191.1 or ODQ69510.1 or ODQ70419.1 or ODQ71777.1 or ODQ72007.1 or ODQ73381.1 or ODQ75322.1 or ODQ69191.1 or ODQ69510.1 or ODQ71777.1 or ODQ72007.1 or ODQ73381.1 or ODQ75322.1 or ODQ69191.1 or ODQ69510.1 or ODQ70419.1 or ODQ71777.1 or ODQ72007.1 or ODQ73381.1 or ODQ75322.1 or ODQ69191.1 or ODQ69510.1 or ODQ70419.1 or ODQ71777.1 or ODQ72007.1 or ODQ73381.1 or ODQ75322.1 | -
aldehyde dehydrogenase (tryptophol, NAD) | H+ + indol-3-ylacetaldehyde + NADH -> NAD + tryptophol | cytoplasm | 1.1.1.-, 1.1.1.1, 1.1.1.284 | ODQ69736.1 or ODQ69736.1 or ODQ69736.1 or ODQ69736.1 or ODQ69736.1 or ODQ73546.1 | -
aldehyde dehydrogenase (tryptophol, NAD) | H+ + indol-3-ylacetaldehyde + NADH -> NAD + tryptophol | mitochondrion | 1.1.1.1 | ODQ69736.1 or ODQ69736.1 or ODQ69736.1 or ODQ69736.1 or ODQ69736.1 | -
formaldehyde dehydrogenase | formaldehyde + glutathione + NAD -> H+ + NADH + S-formylglutathione | cytoplasm | 1.1.1.-, 1.1.1.1, 1.1.1.284 | ODQ73546.1 | -
succinate-semialdehyde dehydrogenase (NADP) | H2O + NADP(+) + succinic semialdehyde -> 2 H+ + NADPH + succinate | cytoplasm | 1.2.1.16 | ODQ69191.1 or ODQ70419.1 or ODQ71777.1 or ODQ72007.1 or ODQ73381.1 or ODQ75322.1 | -
2-aminoadipate transaminase | 2-oxoadipic acid + L-glutamate <-> 2-oxoglutarate + L-2-aminoadipate | cytoplasm | 2.6.1.39, 2.6.1.57, 2.6.1.7 | ODQ70471.1 or ODQ70511.1 or ODQ72953.1 | -
aspartate transaminase | 2-oxoglutarate + L-aspartate <-> L-glutamate + oxaloacetate | cytoplasm | 2.6.1.1 | ODQ71164.1 or ODQ72051.1 or ODQ71164.1 or ODQ72051.1 | -
histidinol-phosphate transaminase | 3-(imidazol-4-yl)-2-oxopropyl dihydrogen phosphate + L-glutamate -> 2-oxoglutarate + L-histidinol phosphate | cytoplasm | 2.6.1.9 | ODQ76348.1 | -
L-erythro-4-hydroxyglutamate:2-oxoglutarate aminotransferase | 2-oxoglutarate + erythro-4-hydroxy-L-glutamic acid -> L-glutamate + 4-hydroxy-2-oxoglutarate | cytoplasm | 2.6.1.1 | ODQ71164.1 or ODQ72051.1 or ODQ71164.1 or ODQ72051.1 | -
phenylalanine transaminase | 2-oxoglutarate + L-phenylalanine <-> keto-phenylpyruvate + L-glutamate | cytoplasm | 2.6.1.39, 2.6.1.57 | ODQ70471.1 or ODQ70511.1 | -
tyrosine transaminase | 3-(4-hydroxyphenyl)pyruvate + L-glutamate <-> 2-oxoglutarate + L-tyrosine | cytoplasm | 2.6.1.39, 2.6.1.57 | ODQ70471.1 or ODQ70511.1 | -
tryptophan transaminase | 2-oxoglutarate + L-tryptophan -> indole-3-pyruvate + L-glutamate | cytoplasm | 2.6.1.39, 2.6.1.57 | ODQ70471.1 or ODQ70511.1 | -
alcohol dehydrogenase (ethanol to acetaldehyde) | ethanol + NAD -> acetaldehyde + H+ + NADH | cytoplasm | 1.1.1.1 | ODQ69736.1 or ODQ69736.1 or ODQ69736.1 or ODQ69736.1 or ODQ69736.1 | -
alcohol dehydrogenase, (acetaldehyde to ethanol) | acetaldehyde + H+ + NADH -> ethanol + NAD | cytoplasm | 1.1.1.1 | ODQ69736.1 or ODQ69736.1 or ODQ69736.1 or ODQ69736.1 or ODQ69736.1 | -
acetaldehyde dehydrogenase | acetaldehyde + H2O + NAD -> acetate + H+ + NADH | cytoplasm | 1.2.1.3 | ODQ69191.1 or ODQ69510.1 or ODQ70419.1 or ODQ71777.1 or ODQ72007.1 or ODQ73381.1 or ODQ75322.1 or ODQ69191.1 or ODQ69510.1 or ODQ71777.1 or ODQ72007.1 or ODQ73381.1 or ODQ75322.1 or ODQ69191.1 or ODQ69510.1 or ODQ70419.1 or ODQ71777.1 or ODQ72007.1 or ODQ73381.1 or ODQ75322.1 or ODQ69191.1 or ODQ69510.1 or ODQ70419.1 or ODQ71777.1 or ODQ72007.1 or ODQ73381.1 or ODQ75322.1 | -
aspartate transaminase | L-glutamate + oxaloacetate -> 2-oxoglutarate + L-aspartate | mitochondrion | 2.6.1.1 | ODQ71164.1 or ODQ72051.1 or ODQ71164.1 or ODQ72051.1 | -
L-erythro-4-hydroxyglutamate:2-oxoglutarate aminotransferase | 2-oxoglutarate + erythro-4-hydroxy-L-glutamic acid -> L-glutamate + 4-hydroxy-2-oxoglutarate | mitochondrion | 2.6.1.1 | ODQ71164.1 or ODQ72051.1 or ODQ71164.1 or ODQ72051.1 | -
aspartate transaminase | 2-oxoglutarate + L-aspartate <-> L-glutamate + oxaloacetate | peroxisome | 2.6.1.1 | ODQ71164.1 or ODQ72051.1 or ODQ71164.1 or ODQ72051.1 | -
tyrosine transaminase | 3-(4-hydroxyphenyl)pyruvate + L-glutamate -> 2-oxoglutarate + L-tyrosine | peroxisome | 2.6.1.1 | ODQ71164.1 or ODQ72051.1 or ODQ71164.1 or ODQ72051.1 | -
L-erythro-4-hydroxyglutamate:2-oxoglutarate aminotransferase | 2-oxoglutarate + erythro-4-hydroxy-L-glutamic acid -> 4-hydroxy-2-oxoglutarate + L-glutamate | peroxisome | 2.6.1.1 | ODQ71164.1 or ODQ72051.1 or ODQ71164.1 or ODQ72051.1 | -